Riboflavin metabolism in Corynebacterium durum F0235
Subsystem of 1035195.3 (emmamglass/ProbioticsAndWomensHealth), a genome-scale metabolic model of Corynebacterium durum F0235. It holds 10 reactions and 11 genes.
The model file names no subsystems; reactions are grouped by the subsystem or pathway that their identifiers have in BiGG, VMH, KEGG or MetaCyc, so a group may be only a fragment of its pathway.
The model names genes by KEGG entries, such as rter:IDM49_00360. These are probably homologs, not this organism's own genes.

1. 5-amino-6-(5-phosphoribitylamino)uracil phosphatase (rxn31834_c), EC 3.1.3.-, 3.1.3.104
   5-Amino-6--5-phosphoribitylaminouracil + H2O → 4--1-D-Ribitylamino-5-aminouracil + Phosphate  (cytosol)
   Genes: rter:IDM49_00360 or tdf:H9L22_12865 or erm:EYR00_04730

2. 5-amino-6-(D-ribitylamino)uracil butanedionetransferase (rxn32021_c), EC 2.5.1.78
   4--1-D-Ribitylamino-5-aminouracil + 3-4-dihydroxy-2-butanone4-phosphate → 2 H2O + Phosphate + H+ + 6-7-Dimethyl-8--1-D-ribityllumazine  (cytosol)
   Genes: ccjz:ccrud_07700

3. 6,7-Dimethyl-8-(1-D-ribityl)lumazine:6,7-dimethyl-8-(1-D-ribityl) (rxn32591_c), EC 2.5.1.9
   2 6-7-Dimethyl-8--1-D-ribityllumazine + H+ → Riboflavin + 4--1-D-Ribitylamino-5-aminouracil  (cytosol)
   Genes: cei:CEPID_06810

4. ATP:riboflavin 5'-phosphotransferase (rxn32424_c), EC 2.7.1.26
   Riboflavin + ATP ⇌ ADP + FMN  (cytosol)
   Genes: cvt:B843_08215 or sbr:SY1_23010

5. ATP:FMN adenylyltransferase (rxn33129_c), EC 2.7.7.2
   ATP + FMN → PPi + FAD  (cytosol)
   Genes: cvt:B843_08215 or sbr:SY1_23010

6. Fmn Hydrolase (rxn38689_c), EC 3.1.3.-, 3.1.3.102, 3.1.3.2
   H2O + FMN → Phosphate + H+ + Riboflavin  (cytosol)
   Genes: erm:EYR00_04730

7. 3,4-Dihydroxy-2-butanone 4-phosphate synthase (rxn32814_c), EC 4.1.99.12
   D-Ribulose5-phosphate → 3-4-dihydroxy-2-butanone4-phosphate + Formate + H+  (cytosol)
   Genes: cei:CEPID_06805

8. GTP 7,8-8,9-dihydrolase (diphosphate-forming) (rxn32287_c), EC 3.5.4.25
   3 H2O + GTP → 2,5-Diamino-6-(5'-phosphoribosylamino)-4-pyrimidineone + PPi + Formate + 3 H+  (cytosol)
   Genes: cei:CEPID_06805 or mvs:MVIS_0797 or vpk:M636_07550

9. 2,5-Diamino-6-hydroxy-4-(5-phosphoribosylamino)-pyrimidine 2-aminohydrolase (rxn32932_c), EC 3.5.4.26
   H2O + H+ + 2,5-Diamino-6-(5'-phosphoribosylamino)-4-pyrimidineone → 5-Amino-6--5-phosphoribosylaminouracil + NH3  (cytosol)
   Genes: chn:A605_07720

10. 5-Amino-6-(5-Phosphoribitylamino)Uracil:Nadp+ 1'-Oxidoreductase (rxn33143_c), EC 1.1.1.193
   NADP + 5-Amino-6--5-phosphoribitylaminouracil ⇌ NADPH + H+ + 5-Amino-6--5-phosphoribosylaminouracil  (cytosol)
   Genes: chn:A605_07720

Genes: rter:IDM49_00360, tdf:H9L22_12865, erm:EYR00_04730, cei:CEPID_06805, mvs:MVIS_0797, vpk:M636_07550, cvt:B843_08215, sbr:SY1_23010, cei:CEPID_06810, chn:A605_07720, ccjz:ccrud_07700